SRR9206313.asm1 (Gibbons-Lab/2021_microbiome_course_data): Membrane bioenergetics
Organism: an organism or community that the file does not name
4 reactions and 4 genes.
The model file names no subsystems; reactions are grouped by the subsystem or pathway that their identifiers have in BiGG, VMH, KEGG or MetaCyc, so a group may be only a fragment of its pathway.

reaction | equation | compartment | EC | gene rule | PMID
FMN reductase  NADPH dependent | FMN C17H19N4O9P + H+ + Nicotinamide adenine dinucleotide phosphate - reduced → Flavin mononucleotide reduced C17H21N4O9P + Nicotinamide adenine dinucleotide phosphate | cytosol | - | k141_99_84 | -
Menaquinol oxidase  71 protons | 2 H+ [cytosol] + Menaquinol 7 [cytosol] + 0.5 O2 [cytosol] → H2O [cytosol] + 2 H+ [extracellular space] + Menaquinone 7 [cytosol] | several | - | k141_72_63 | -
NADH dehydrogenase  Menaquinone 7  no proton | H+ + Menaquinone 7 + Nicotinamide adenine dinucleotide - reduced → Menaquinol 7 + Nicotinamide adenine dinucleotide | cytosol | - | k141_117_26 | -
Nitrate reductase | 2 H+ [cytosol] + Menaquinol 7 [cytosol] + Nitrate [cytosol] → H2O [cytosol] + 2 H+ [extracellular space] + Menaquinone 7 [cytosol] + Nitrite [cytosol] | several | - | k141_111_7 | -

Genes: k141_72_63, k141_99_84, k141_117_26, k141_111_7